One subsystem of EMBL GEMs Bacillus clausii KSM K16, a genome-scale metabolic model of Bacillus clausii KSM K16: 45 reactions and 43 genes.
The model file names no subsystems; reactions are grouped by the subsystem or pathway that their identifiers have in BiGG, VMH, KEGG or MetaCyc, so a group may be only a fragment of its pathway.

1. Acetoacetate transport via proton symport
   Acetoacetate [extracellular space] + H+ [extracellular space] ⇌ Acetoacetate [cytosol] + H+ [cytosol]
   Genes: WP_011248860.1

2. Acetaldehyde reversible transport
   Acetaldehyde [extracellular space] ⇌ Acetaldehyde [cytosol]
   Genes: none (spontaneous)

3. N-acetylneuraminate proton symport
   N-Acetylneuraminate [extracellular space] + H+ [extracellular space] → N-Acetylneuraminate [cytosol] + H+ [cytosol]

4. 2 oxoglutarate reversible transport via symport
   2-Oxoglutarate [extracellular space] + H+ [extracellular space] ⇌ 2-Oxoglutarate [cytosol] + H+ [cytosol]
   Genes: WP_011248453.1 or WP_011248493.1

5. L alanine reversible transport via proton symport
   L-Alanine [extracellular space] + H+ [extracellular space] ⇌ L-Alanine [cytosol] + H+ [cytosol]
   Genes: WP_011246110.1 or WP_011248546.1 or WP_035201363.1

6. Alanine-Sodium symporter
   L-Alanine [extracellular space] + Sodium [extracellular space] → L-Alanine [cytosol] + Sodium [cytosol]
   Genes: WP_035201363.1

7. D arabinose reversible transport
   D Arabinose [extracellular space] ⇌ D Arabinose [cytosol]

8. L arganine reversible transport via proton symport
   L-Arginine [extracellular space] + H+ [extracellular space] → L-Arginine [cytosol] + H+ [cytosol]
   Genes: WP_011246036.1

9. ARGtiDF
   L-Arginine [extracellular space] ⇌ L-Arginine [cytosol]
   Genes: WP_011245233.1

10. Butyrate transport via proton symport, reversible
   Butyrate (n-C4:0) [extracellular space] + H+ [extracellular space] ⇌ Butyrate (n-C4:0) [cytosol] + H+ [cytosol]
   Genes: WP_011248860.1

11. Benzoate transport (diffusion)
   Benzoate [extracellular space] ⇌ Benzoate [cytosol]
   Genes: none (spontaneous)

12. Lysine/Cadaverine antiporter
   1,5-Diaminopentane [cytosol] + H+ [extracellular space] + L-Lysine [extracellular space] → H+ [cytosol] + L-Lysine [cytosol] + 1,5-Diaminopentane [extracellular space]

13. LYStiDF
   L-Lysine [extracellular space] ⇌ L-Lysine [cytosol]
   Genes: WP_011245233.1

14. Choline transport via proton symport
   Choline [extracellular space] + H+ [extracellular space] ⇌ Choline [cytosol] + H+ [cytosol]
   Genes: WP_011248437.1

15. CO2 transporter via diffusion
   CO2 [extracellular space] ⇌ CO2 [cytosol]
   Genes: none (spontaneous)

16. Carnitine/butyrobetaine antiporter
   Gamma-butyrobetaine [cytosol] + L-Carnitine [extracellular space] → L-Carnitine [cytosol] + Gamma-butyrobetaine [extracellular space]
   Genes: WP_011248437.1

17. Deoxycytidine transport in via proton symport
   Deoxycytidine [extracellular space] + H+ [extracellular space] → Deoxycytidine [cytosol] + H+ [cytosol]
   Genes: WP_011245148.1

18. D lactate transport via proton symport
   H+ [extracellular space] + D-Lactate [extracellular space] ⇌ H+ [cytosol] + D-Lactate [cytosol]
   Genes: WP_011245829.1

19. Deoxyribose transport via ABC system
   ATP [cytosol] + H2O [cytosol] + Deoxyribose [extracellular space] → ADP [cytosol] + H+ [cytosol] + Phosphate [cytosol] + Deoxyribose [cytosol]
   Genes: WP_011248382.1 and WP_011248383.1 and WP_011248384.1 and WP_011248385.1

20. Ethanolamine transport via diffusion  extracellular
   Ethanolamine [extracellular space] ⇌ Ethanolamine [cytosol]

21. D-glucose transport in via proton symport
   D-Glucose [extracellular space] + H+ [extracellular space] → D-Glucose [cytosol] + H+ [cytosol]
   Genes: WP_011245984.1

22. Glyceraldehyde facilitated diffusion
   D-Glyceraldehyde [extracellular space] ⇌ D-Glyceraldehyde [cytosol]
   Genes: WP_011248222.1

23. Glycerol transport via channel
   Glycerol [cytosol] ⇌ Glycerol [extracellular space]
   Genes: WP_011248222.1

24. Glycine reversible transport via proton symport
   Glycine [extracellular space] + H+ [extracellular space] ⇌ Glycine [cytosol] + H+ [cytosol]
   Genes: WP_011246036.1 or WP_035201363.1

25. Guanine reversible transport via proton symport
   Guanine [extracellular space] + H+ [extracellular space] → Guanine [cytosol] + H+ [cytosol]
   Genes: WP_011245814.1

26. H2O transport via diffusion
   H2O [extracellular space] ⇌ H2O [cytosol]
   Genes: none (spontaneous)

27. H2St
   Hydrogen sulfide [extracellular space] ⇌ Hydrogen sulfide [cytosol]
   Genes: none (spontaneous)

28. Hypoxanthine reversible transport via proton symport
   H+ [extracellular space] + Hypoxanthine [extracellular space] → H+ [cytosol] + Hypoxanthine [cytosol]
   Genes: WP_011245814.1

29. Potassium reversible transport  via proton symport
   H+ [extracellular space] + Potassium [extracellular space] → H+ [cytosol] + Potassium [cytosol]
   Genes: WP_011245133.1 or WP_011247269.1 or (WP_011247269.1 and WP_011247508.1)

30. Sodium proton antiporter  HNA is 11
   Sodium [cytosol] + H+ [extracellular space] → H+ [cytosol] + Sodium [extracellular space]
   Genes: WP_011245642.1 or WP_011245643.1 or SR921_RS03975 or WP_011245645.1 or WP_011245647.1 or WP_011245648.1 or WP_011245793.1 or WP_011246568.1 or WP_011247794.1 or WP_035205531.1 or WP_070104796.1

31. Sodium proton antiporter (H:NA is 1.5)
   2 Sodium [cytosol] + 3 H+ [extracellular space] → 3 H+ [cytosol] + 2 Sodium [extracellular space]
   Genes: WP_011247760.1

32. Ammonia reversible transport
   Ammonium [extracellular space] ⇌ Ammonium [cytosol]
   Genes: WP_011248762.1 (can also be spontaneous)

33. NO transport (diffusion)
   Nitric oxide [extracellular space] ⇌ Nitric oxide [cytosol]

34. O2 transport  diffusion
   O2 [extracellular space] ⇌ O2 [cytosol]
   Genes: none (spontaneous)

35. Ornithine transport via diffusion
   Ornithine [extracellular space] ⇌ Ornithine [cytosol]
   Genes: WP_011245233.1

36. Phosphate reversible transport via symport
   H+ [extracellular space] + Phosphate [extracellular space] ⇌ H+ [cytosol] + Phosphate [cytosol]
   Genes: WP_011246292.1 or WP_011248828.1

37. Pantothenate reversible transport via proton symport
   H+ [extracellular space] + (R)-Pantothenate [extracellular space] ⇌ H+ [cytosol] + (R)-Pantothenate [cytosol]
   Genes: WP_011247528.1

38. L proline reversible transport via proton symport
   H+ [extracellular space] + L-Proline [extracellular space] ⇌ H+ [cytosol] + L-Proline [cytosol]
   Genes: WP_011245401.1 or WP_011246036.1 or WP_011246329.1 or WP_011248758.1

39. Na+/Proline-L symporter
   Sodium [extracellular space] + L-Proline [extracellular space] → Sodium [cytosol] + L-Proline [cytosol]
   Genes: WP_011245401.1 or WP_011246329.1 or WP_011248369.1

40. Pyridoxine transport via diffusion
   Pyridoxine [extracellular space] ⇌ Pyridoxine [cytosol]

41. Spermidine transport out via proton antiport
   Spermidine [cytosol] + H+ [extracellular space] → H+ [cytosol] + Spermidine [extracellular space]
   Genes: WP_011246808.1

42. Succinate transport via proton symport
   H+ [extracellular space] + Succinate [extracellular space] ⇌ H+ [cytosol] + Succinate [cytosol]
   Genes: WP_011248493.1 or WP_011248742.1

43. Thiamine transport in via proton symport
   H+ [extracellular space] + Thiamin [extracellular space] → H+ [cytosol] + Thiamin [cytosol]

44. Urea transport via facilitate diffusion
   Urea [extracellular space] ⇌ Urea [cytosol]
   Genes: WP_011248222.1

45. Uridine transport in via proton symport
   H+ [extracellular space] + Uridine [extracellular space] → H+ [cytosol] + Uridine [cytosol]
   Genes: WP_011245148.1

Genes: WP_011248860.1, WP_011248453.1, WP_011248493.1, WP_011246110.1, WP_011248546.1, WP_035201363.1, WP_011246036.1, WP_011245233.1, WP_011248437.1, WP_011245148.1, WP_011245829.1, WP_011248382.1, WP_011248383.1, WP_011248384.1, WP_011248385.1, WP_011245984.1, WP_011248222.1, WP_011245814.1, WP_011245133.1, WP_011247269.1, WP_011247508.1, WP_011245642.1, WP_011245643.1, SR921_RS03975, WP_011245645.1, WP_011245647.1, WP_011245648.1, WP_011245793.1, WP_011246568.1, WP_011247794.1, WP_035205531.1, WP_070104796.1, WP_011247760.1, WP_011248762.1, WP_011246292.1, WP_011248828.1, WP_011247528.1, WP_011245401.1, WP_011246329.1, WP_011248758.1, WP_011248369.1, WP_011246808.1, WP_011248742.1

Subsystem: Transport, extracellular